Biosynthesis of cofactors - Salinicoccus sp. HZC-1
KEGG pathway sahz01240
Organism: Salinicoccus sp. HZC-1 (Prokaryotes > Bacteria > Bacilli > Salinicoccus)
Genes are placed on KEGG's reference pathway by orthology. The organism may not use every step.
Only part of this genome's gene assignments is listed here.
Class: Pathway map

Adenine ribonucleotide biosynthesis, IMP => ADP,ATP (module M00049, complete in this genome):
1) IMP => N6-(1,2-Dicarboxyethyl)-AMP. Reaction R01135.
2) N6-(1,2-Dicarboxyethyl)-AMP => AMP. N6-(1,2-Dicarboxyethyl)-AMP <=> Fumarate + AMP (R01083, EC 4.3.2.2). Catalysed by adenylosuccinate lyase: purB (ACKRAT_10450).
3) AMP => ADP. Reaction R00127 or R00333.
4) ADP => ATP. ATP + NDP <=> ADP + Nucleoside triphosphate (R00331, EC 2.7.4.6). Catalysed by nucleoside-diphosphate kinase: ndk (ACKRAT_07090).

Heme biosynthesis, plants and bacteria, glutamate => heme (module M00121, partly present):
1) L-Glutamate => L-Glutamyl-tRNA(Glu). tRNA(Glu) + L-Glutamate + ATP <=> L-Glutamyl-tRNA(Glu) + Diphosphate + AMP (R05578, EC 6.1.1.24). Catalysed by nondiscriminating glutamyl-tRNA synthetase: gltX (ACKRAT_13790).
2) L-Glutamyl-tRNA(Glu) => (S)-4-Amino-5-oxopentanoate. L-Glutamyl-tRNA(Glu) + NADPH + H+ <=> (S)-4-Amino-5-oxopentanoate + tRNA(Glu) + NADP+ (R04109, EC 1.2.1.70). Catalysed by glutamyl-tRNA reductase: hemA (ACKRAT_07690).
3) (S)-4-Amino-5-oxopentanoate => 5-Aminolevulinate. Reaction R02272.
4) 5-Aminolevulinate => Porphobilinogen. 2 5-Aminolevulinate <=> Porphobilinogen + 2 H2O (R00036, EC 4.2.1.24). Catalysed by porphobilinogen synthase: hemB (ACKRAT_07670).
5) Porphobilinogen => Hydroxymethylbilane. 4 Porphobilinogen + H2O <=> Hydroxymethylbilane + 4 Ammonia (R00084, EC 2.5.1.61). Catalysed by hydroxymethylbilane synthase: hemC (ACKRAT_07680).
6) Hydroxymethylbilane => Uroporphyrinogen III. Reaction R03165.
7) Uroporphyrinogen III => Coproporphyrinogen III. Uroporphyrinogen III <=> Coproporphyrinogen III + 4 CO2 (R03197, EC 4.1.1.37). Catalysed by uroporphyrinogen decarboxylase: hemE (ACKRAT_09635).
8) Coproporphyrinogen III => Protoporphyrinogen IX. Reaction R03220 or R06895.
9) Protoporphyrinogen IX => Protoporphyrin. Protoporphyrinogen IX + 3 Oxygen <=> Protoporphyrin + 3 Hydrogen peroxide (R03222, EC 1.3.3.4). Catalysed by protoporphyrinogen/coproporphyrinogen III oxidase: hemY (ACKRAT_09625).
10) Protoporphyrin => Heme. Protoporphyrin + Fe2+ <=> Heme + 2 H+ (R00310, EC 4.98.1.1). Catalysed by protoporphyrin/coproporphyrin ferrochelatase: hemH (ACKRAT_09630).

Heme biosynthesis, bacteria, glutamyl-tRNA => coproporphyrin III => heme (module M00926, partly present):
1) L-Glutamyl-tRNA(Glu) => (S)-4-Amino-5-oxopentanoate. Reaction R04109 (hemA), as in step 2 of module M00121.
2) (S)-4-Amino-5-oxopentanoate => 5-Aminolevulinate. Reaction R02272.
3) 5-Aminolevulinate => Porphobilinogen. Reaction R00036 (hemB), as in step 4 of module M00121.
4) Porphobilinogen => Hydroxymethylbilane. Reaction R00084 (hemC), as in step 5 of module M00121.
5) Hydroxymethylbilane => Uroporphyrinogen III. Reaction R03165.
6) Uroporphyrinogen III => Coproporphyrinogen III. Reaction R03197 (hemE), as in step 7 of module M00121.
7) Coproporphyrinogen III => Coproporphyrin III. Coproporphyrinogen III + 3 Oxygen <=> Coproporphyrin III + 3 Hydrogen peroxide (R04178, EC 1.3.3.15). Catalysed by protoporphyrinogen/coproporphyrinogen III oxidase: hemY.
8) Coproporphyrin III => Fe-coproporphyrin III. Fe-coproporphyrin III + 2 H+ <=> Coproporphyrin III + Fe2+ (R11329, EC 4.99.1.9). Catalysed by protoporphyrin/coproporphyrin ferrochelatase: hemH.
9) Fe-coproporphyrin III => Heme. Reaction R11522.

Pyrimidine ribonucleotide biosynthesis, UMP => UDP/UTP,CDP/CTP (module M00052, partly present):
1) UMP <=> UDP. ATP + UMP <=> ADP + UDP (R00158, EC 2.7.4.22). Catalysed by uridylate kinase: pyrH (ACKRAT_05405).
2) UDP <=> UTP. ATP + UDP <=> ADP + UTP (R00156, EC 2.7.4.6). Catalysed by nucleoside-diphosphate kinase: ndk.
3) UTP => CTP. Reaction R00571 or R00573.
4) CTP <=> CDP. ATP + CDP <=> ADP + CTP (R00570, EC 2.7.4.6). Catalysed by nucleoside-diphosphate kinase: ndk.

Pantothenate biosynthesis, valine/L-aspartate => pantothenate (module M00119, partly present):
1) L-Valine <=> 3-Methyl-2-oxobutanoic acid. Reaction R01214.
2) 3-Methyl-2-oxobutanoic acid => 2-Dehydropantoate. 5,10-Methylenetetrahydrofolate + 3-Methyl-2-oxobutanoic acid + H2O <=> Tetrahydrofolate + 2-Dehydropantoate (R01226, EC 2.1.2.11). Catalysed by 3-methyl-2-oxobutanoate hydroxymethyltransferase: panB (ACKRAT_05675).
3) 2-Dehydropantoate => (R)-Pantoate. Reaction R02472.
4) New starting compound: L-Aspartate => beta-Alanine. L-Aspartate <=> beta-Alanine + CO2 (R00489, EC 4.1.1.11). Catalysed by aspartate 1-decarboxylase: panD (ACKRAT_05685).
5) (R)-Pantoate + beta-Alanine => Pantothenate. ATP + (R)-Pantoate + beta-Alanine <=> AMP + Diphosphate + Pantothenate (R02473, EC 6.3.2.1). Catalysed by pantoate--beta-alanine ligase: panC (ACKRAT_05680).

Lipoic acid biosynthesis, plants and bacteria, octanoyl-ACP => dihydrolipoyl-E2/H (module M00881, partly present):
1) Octanoyl-[acp] => [Lipoyl-carrier protein E2]-N6-octanoyl-L-lysine. Reaction R12427.
2) [Lipoyl-carrier protein E2]-N6-octanoyl-L-lysine => Enzyme N6-(dihydrolipoyl)lysine. [Lipoyl-carrier protein E2]-N6-octanoyl-L-lysine + [Fe-S] cluster scaffold protein carrying a [4Fe-4S]2+ cluster + 2 S-Adenosyl-L-methionine + 2 Reduced [2Fe-2S] ferredoxin + 8 H+ <=> Enzyme N6-(dihydrolipoyl)lysine + [Fe-S] cluster scaffold protein + 2 Hydrogen sulfide + 4 Fe2+ + 2 L-Methionine + 2 5'-Deoxyadenosine + 2 Oxidized [2Fe-2S] ferredoxin (R12423, EC 2.8.1.8). Catalysed by lipoyl synthase: lipA (ACKRAT_02720).
3) From the substrate of step 1: Octanoyl-[acp] => [Glycine cleavage system H]-N6-octanoyl-L-lysine. Reaction R12428.
4) [Glycine cleavage system H]-N6-octanoyl-L-lysine => Dihydrolipoylprotein. [Glycine cleavage system H]-N6-octanoyl-L-lysine + [Fe-S] cluster scaffold protein carrying a [4Fe-4S]2+ cluster + 2 S-Adenosyl-L-methionine + 2 Reduced [2Fe-2S] ferredoxin + 8 H+ <=> Dihydrolipoylprotein + [Fe-S] cluster scaffold protein + 2 Hydrogen sulfide + 4 Fe2+ + 2 L-Methionine + 2 5'-Deoxyadenosine + 2 Oxidized [2Fe-2S] ferredoxin (R12424, EC 2.8.1.8). Catalysed by lipoyl synthase: lipA.

Further reactions:
* Uroporphyrinogen III => Precorrin 2. 2 S-Adenosyl-L-methionine + Uroporphyrinogen III <=> 2 S-Adenosyl-L-homocysteine + Precorrin 2 (R03194, EC 2.1.1.107). Catalysed by uroporphyrin-III C-methyltransferase: cobA (ACKRAT_00110).
* Isochorismate => 2-Succinyl-5-enolpyruvyl-6-hydroxy-3-cyclohexene-1-carboxylate. Isochorismate + 2-Oxoglutarate <=> 2-Succinyl-5-enolpyruvyl-6-hydroxy-3-cyclohexene-1-carboxylate + CO2 (R08165, EC 2.2.1.9). Catalysed by 2-succinyl-5-enolpyruvyl-6-hydroxy-3-cyclohexene-1-carboxylate synthase: menD (ACKRAT_08540).
* (1R,6R)-6-Hydroxy-2-succinylcyclohexa-2,4-diene-1-carboxylate => 2-Succinylbenzoate. 2-Succinylbenzoate + H2O <=> (1R,6R)-6-Hydroxy-2-succinylcyclohexa-2,4-diene-1-carboxylate (R04031, EC 4.2.1.113). Catalysed by o-succinylbenzoate synthase: menC (ACKRAT_12470).
* 2-Succinylbenzoate => 2-Succinylbenzoyl-CoA. ATP + 2-Succinylbenzoate + CoA <=> AMP + Diphosphate + 2-Succinylbenzoyl-CoA (R04030, EC 6.2.1.26). Catalysed by o-succinylbenzoate---CoA ligase: menE (ACKRAT_08525).
* 2-Succinylbenzoyl-CoA => 1,4-Dihydroxy-2-naphthoyl-CoA. 2-Succinylbenzoyl-CoA <=> 1,4-Dihydroxy-2-naphthoyl-CoA + H2O (R07263, EC 4.1.3.36). Catalysed by naphthoate synthase: menB (ACKRAT_08530).
* Malonyl-[acp] methyl ester => 3-Ketoglutaryl-[acp] methyl ester. Malonyl-[acp] methyl ester + Malonyl-[acyl-carrier protein] <=> 3-Ketoglutaryl-[acp] methyl ester + CO2 + Acyl-carrier protein (R10115, EC 2.3.1.179). Catalysed by 3-oxoacyl-[acyl-carrier-protein] synthase II: fabF (ACKRAT_03055).
* Enoylglutaryl-[acp] methyl ester => Glutaryl-[acp] methyl ester. Enoylglutaryl-[acp] methyl ester + NADPH + H+ <=> Glutaryl-[acp] methyl ester + NADP+ (R10118, EC 1.3.1.10). Catalysed by enoyl-[acyl-carrier protein] reductase I: fabI (ACKRAT_03165).
* Glutaryl-[acp] methyl ester => 3-Ketopimeloyl-[acp] methyl ester. Glutaryl-[acp] methyl ester + Malonyl-[acyl-carrier protein] <=> 3-Ketopimeloyl-[acp] methyl ester + CO2 + Acyl-carrier protein (R10119, EC 2.3.1.179). Catalysed by 3-oxoacyl-[acyl-carrier-protein] synthase II: fabF.
* Enoylpimeloyl-[acp] methyl ester => Pimeloyl-[acyl-carrier protein] methyl ester. Enoylpimeloyl-[acp] methyl ester + NADPH + H+ <=> Pimeloyl-[acyl-carrier protein] methyl ester + NADP+ (R10122, EC 1.3.1.10). Catalysed by enoyl-[acyl-carrier protein] reductase I: fabI.
* GTP => 2,5-Diamino-6-(5-phospho-D-ribosylamino)pyrimidin-4(3H)-one. GTP + 4 H2O <=> Formate + 2,5-Diamino-6-(5-phospho-D-ribosylamino)pyrimidin-4(3H)-one + 2 Orthophosphate (R00425, EC 3.5.4.25). Catalysed by 3,4-dihydroxy 2-butanone 4-phosphate synthase / GTP cyclohydrolase II: ribB (ACKRAT_02195).
* 2,5-Diamino-6-(5-phospho-D-ribosylamino)pyrimidin-4(3H)-one => 5-Amino-6-(5'-phosphoribosylamino)uracil. 2,5-Diamino-6-(5-phospho-D-ribosylamino)pyrimidin-4(3H)-one + H2O <=> 5-Amino-6-(5'-phosphoribosylamino)uracil + Ammonia (R03459, EC 3.5.4.26). Catalysed by diaminohydroxyphosphoribosylaminopyrimidine deaminase / 5-amino-6-(5-phosphoribosylamino)uracil reductase: ribD (ACKRAT_02185).
* 5-Amino-6-(5'-phosphoribosylamino)uracil => 5-Amino-6-(5'-phospho-D-ribitylamino)uracil. 5-Amino-6-(5'-phospho-D-ribitylamino)uracil + NADP+ <=> 5-Amino-6-(5'-phosphoribosylamino)uracil + NADPH + H+ (R03458, EC 1.1.1.193). Catalysed by diaminohydroxyphosphoribosylaminopyrimidine deaminase / 5-amino-6-(5-phosphoribosylamino)uracil reductase: ribD.
* D-Ribulose 5-phosphate => L-3,4-Dihydroxybutan-2-one 4-phosphate. D-Ribulose 5-phosphate <=> L-3,4-Dihydroxybutan-2-one 4-phosphate + Formate (R07281, EC 4.1.99.12). Catalysed by 3,4-dihydroxy 2-butanone 4-phosphate synthase / GTP cyclohydrolase II: ribB.
* 5-Amino-6-(1-D-ribitylamino)uracil + L-3,4-Dihydroxybutan-2-one 4-phosphate => 6,7-Dimethyl-8-(D-ribityl)lumazine. 5-Amino-6-(1-D-ribitylamino)uracil + L-3,4-Dihydroxybutan-2-one 4-phosphate <=> 6,7-Dimethyl-8-(D-ribityl)lumazine + 2 H2O + Orthophosphate (R04457, EC 2.5.1.78). Catalysed by 6,7-dimethyl-8-ribityllumazine synthase: ribE (ACKRAT_02200).
* Adenylyl-[sulfur-carrier protein] => Thiocarboxy-[sulfur-carrier protein]. [Enzyme]-S-sulfanylcysteine + Adenylyl-[sulfur-carrier protein] + Reduced acceptor <=> AMP + Thiocarboxy-[sulfur-carrier protein] + [Enzyme]-cysteine + Acceptor (R07461, EC 2.8.1.4). Catalysed by tRNA uracil 4-sulfurtransferase: thiI (ACKRAT_08055).
* 4-Amino-5-hydroxymethyl-2-methylpyrimidine diphosphate + 2-(2-Carboxy-4-methylthiazol-5-yl)ethyl phosphate => Thiamin monophosphate. 4-Amino-5-hydroxymethyl-2-methylpyrimidine diphosphate + 2-(2-Carboxy-4-methylthiazol-5-yl)ethyl phosphate <=> Thiamin monophosphate + Diphosphate + CO2 (R10712, EC 2.5.1.3). Catalysed by thiamine-phosphate pyrophosphorylase: thiE (ACKRAT_12030).
* L-Tryptophan => L-Formylkynurenine. L-Tryptophan + Oxygen <=> L-Formylkynurenine (R00678, EC 1.13.11.11). Catalysed by tryptophan 2,3-dioxygenase: kynA (ACKRAT_01480).
* 3-Hydroxy-L-kynurenine => 3-Hydroxyanthranilate. 3-Hydroxy-L-kynurenine + H2O <=> 3-Hydroxyanthranilate + L-Alanine (R02668, EC 3.7.1.3). Catalysed by kynureninase: kynU (ACKRAT_01470).
* Nicotinate D-ribonucleotide => Deamino-NAD+. ATP + Nicotinate D-ribonucleotide <=> Diphosphate + Deamino-NAD+ (R03005, EC 2.7.7.18). Catalysed by nicotinate-nucleotide adenylyltransferase: nadD (ACKRAT_06305).
* Deamino-NAD+ => NAD+. ATP + Deamino-NAD+ + Ammonia <=> AMP + Diphosphate + NAD+ (R00189, EC 6.3.1.5). Catalysed by NAD+ synthase: nadE (ACKRAT_10465).
* 7,8-Dihydroneopterin => 6-(Hydroxymethyl)-7,8-dihydropterin. 7,8-Dihydroneopterin <=> Glycolaldehyde + 6-(Hydroxymethyl)-7,8-dihydropterin (R03504, EC 4.1.2.25). Catalysed by 7,8-dihydroneopterin aldolase/epimerase/oxygenase: folB (ACKRAT_14010).
* 6-(Hydroxymethyl)-7,8-dihydropterin => Dihydropteroate. 6-(Hydroxymethyl)-7,8-dihydropterin + 4-Aminobenzoate <=> Dihydropteroate + H2O (R03066, EC 2.5.1.15). Catalysed by dihydropteroate synthase: folP (ACKRAT_14015).
* 6-Hydroxymethyl-7,8-dihydropterin diphosphate => Dihydropteroate. 6-Hydroxymethyl-7,8-dihydropterin diphosphate + 4-Aminobenzoate <=> Diphosphate + Dihydropteroate (R03067, EC 2.5.1.15). Catalysed by dihydropteroate synthase: folP.
* D-Glucose 1-phosphate => UDP-glucose. UTP + D-Glucose 1-phosphate <=> Diphosphate + UDP-glucose (R00289, EC 2.7.7.9). Catalysed by UTP--glucose-1-phosphate uridylyltransferase: galU (ACKRAT_03230).
* beta-D-Glucuronoside => D-Glucuronate. H2O + beta-D-Glucuronoside <=> D-Glucuronate + Alcohol (R01478, EC 3.2.1.31). Catalysed by beta-glucuronidase: uidA (ACKRAT_10265).
* Pantetheine 4'-phosphate => Dephospho-CoA. ATP + Pantetheine 4'-phosphate <=> Diphosphate + Dephospho-CoA (R03035, EC 2.7.7.3). Catalysed by pantetheine-phosphate adenylyltransferase: coaD (ACKRAT_04935).
* L-Glutamine => Carbamoyl phosphate. 2 ATP + L-Glutamine + HCO3- + H2O <=> 2 ADP + Orthophosphate + L-Glutamate + Carbamoyl phosphate (R00575, EC 6.3.5.5). Catalysed by carbamoyl-phosphate synthase large subunit: ACKRAT_12305; carbamoyl-phosphate synthase small subunit: carA (ACKRAT_05075).
* (S)-Dihydroorotate => Orotate. (S)-Dihydroorotate + NAD+ <=> Orotate + H+ + NADH (R01869, EC 1.3.1.14). Catalysed by dihydroorotate dehydrogenase electron transfer subunit: ACKRAT_05085.
* Orotate + 5-Phospho-alpha-D-ribose 1-diphosphate => Orotidine 5'-phosphate. Orotidine 5'-phosphate + Diphosphate <=> Orotate + 5-Phospho-alpha-D-ribose 1-diphosphate (R01870, EC 2.4.2.10). Catalysed by orotate phosphoribosyltransferase: pyrE (ACKRAT_05100).
* Orotidine 5'-phosphate => UMP. Orotidine 5'-phosphate <=> UMP + CO2 (R00965, EC 4.1.1.23). Catalysed by orotidine-5'-phosphate decarboxylase: pyrF (ACKRAT_05095).
* Pantothenate => D-4'-Phosphopantothenate. ATP + Pantothenate <=> ADP + D-4'-Phosphopantothenate (R03018, EC 2.7.1.33). Catalysed by type II pantothenate kinase: coaW (ACKRAT_12225).
* GTP => (8S)-3',8-Cyclo-7,8-dihydroguanosine 5'-triphosphate. GTP + S-Adenosyl-L-methionine + Reduced acceptor <=> (8S)-3',8-Cyclo-7,8-dihydroguanosine 5'-triphosphate + 5'-Deoxyadenosine + L-Methionine + Acceptor (R09394, EC 4.1.99.22). Catalysed by GTP 3',8-cyclase: moaA (ACKRAT_02090).
* (8S)-3',8-Cyclo-7,8-dihydroguanosine 5'-triphosphate => Precursor Z. (8S)-3',8-Cyclo-7,8-dihydroguanosine 5'-triphosphate + H2O <=> Precursor Z + Diphosphate (R11372, EC 4.6.1.17). Catalysed by cyclic pyranopterin monophosphate synthase: moaC (ACKRAT_02060).
* Tetrahydrofolate => 5,10-Methylenetetrahydrofolate. 5,10-Methylenetetrahydrofolate + Glycine + H2O <=> Tetrahydrofolate + L-Serine (R00945, EC 2.1.2.1). Catalysed by glycine hydroxymethyltransferase: glyA (ACKRAT_12140).
* D-Ribose 5-phosphate + D-Glyceraldehyde 3-phosphate + L-Glutamine => Pyridoxal phosphate. D-Ribose 5-phosphate + D-Glyceraldehyde 3-phosphate + L-Glutamine <=> Pyridoxal phosphate + L-Glutamate + 3 H2O + Orthophosphate (R10089, EC 4.3.3.6). Catalysed by pyridoxal 5'-phosphate synthase pdxS subunit: pdxS (ACKRAT_13945); pyridoxal 5'-phosphate synthase pdxT subunit: pdxT (ACKRAT_13940).
* Chorismate => 4-Amino-4-deoxychorismate. Chorismate + L-Glutamine <=> 4-Amino-4-deoxychorismate + L-Glutamate (R01716, EC 2.6.1.85). Catalysed by para-aminobenzoate synthetase / 4-amino-4-deoxychorismate lyase: pabB (ACKRAT_02140).
* 4-Amino-4-deoxychorismate => 4-Aminobenzoate. 4-Amino-4-deoxychorismate <=> 4-Aminobenzoate + Pyruvate (R05553, EC 4.1.3.38). Catalysed by para-aminobenzoate synthetase / 4-amino-4-deoxychorismate lyase: pabB.
* Phylloquinone => Phylloquinol. Phylloquinone + NADH + H+ <=> Phylloquinol + NAD+ (R03816, EC 1.6.5.2). Catalysed by NAD(P)H dehydrogenase (quinone): wrbA (ACKRAT_01410).
* Heme => Heme O. Heme + H2O + trans,trans-Farnesyl diphosphate <=> Heme O + Diphosphate (R07411, EC 2.5.1.141). Catalysed by heme o synthase: cyoE (ACKRAT_02610), cyoE (ACKRAT_04870).
* GTP => 7,8-Dihydroneopterin 3'-triphosphate. GTP + H2O <=> 7,8-Dihydroneopterin 3'-triphosphate + Formate (R00424, EC 3.5.4.16). Catalysed by GTP cyclohydrolase IB: folE2 (ACKRAT_13635).
* 7,8-Dihydroneopterin 3'-triphosphate => 6-Pyruvoyltetrahydropterin. 7,8-Dihydroneopterin 3'-triphosphate <=> 6-Pyruvoyltetrahydropterin + Triphosphate (R04286, EC 4.2.3.12). Catalysed by 6-pyruvoyltetrahydropterin/6-carboxytetrahydropterin synthase: queD (ACKRAT_01885).
* 4-Methyl-5-(2-phosphooxyethyl)thiazole + 4-Amino-5-hydroxymethyl-2-methylpyrimidine diphosphate => Thiamin monophosphate. 4-Amino-5-hydroxymethyl-2-methylpyrimidine diphosphate + 4-Methyl-5-(2-phosphooxyethyl)thiazole <=> Diphosphate + Thiamin monophosphate (R03223, EC 2.5.1.3). Catalysed by thiamine-phosphate pyrophosphorylase: thiE.
* Menaquinone => Menaquinol. Menaquinone + H+ + NADH <=> Menaquinol + NAD+ (R02964, EC 1.6.5.2). Catalysed by NAD(P)H dehydrogenase (quinone): wrbA.
* 5-(2-Hydroxyethyl)-4-methylthiazole => 4-Methyl-5-(2-phosphooxyethyl)thiazole. ATP + 5-(2-Hydroxyethyl)-4-methylthiazole <=> ADP + 4-Methyl-5-(2-phosphooxyethyl)thiazole (R04448, EC 2.7.1.50). Catalysed by hydroxyethylthiazole kinase: thiM (ACKRAT_12035).
* Enzyme N6-(dihydrolipoyl)lysine <=> Enzyme N6-(lipoyl)lysine. Enzyme N6-(dihydrolipoyl)lysine + NAD+ <=> Enzyme N6-(lipoyl)lysine + NADH + H+ (R07618, EC 1.8.1.4). Catalysed by dihydrolipoyl dehydrogenase: lpdA (ACKRAT_04740), lpdA (ACKRAT_06880).
* Pyridoxal <=> Pyridoxal phosphate. ATP + Pyridoxal <=> ADP + Pyridoxal phosphate (R00174, EC 2.7.1.35). Catalysed by pyridoxine kinase: thiD (ACKRAT_13620).
* L-Methionine => S-Adenosyl-L-methionine. Orthophosphate + Diphosphate + S-Adenosyl-L-methionine <=> ATP + L-Methionine + H2O (R00177, EC 2.5.1.6). Catalysed by S-adenosylmethionine synthetase: metK (ACKRAT_08505).
* Pyridoxine <=> Pyridoxine phosphate. ATP + Pyridoxine <=> ADP + Pyridoxine phosphate (R01909, EC 2.7.1.35). Catalysed by pyridoxine kinase: thiD.

Other genes on the map:
* folK (ACKRAT_14005): 2-amino-4-hydroxy-6-hydroxymethyldihydropteridine diphosphokinase [K00950; EC 2.7.6.3]

Modules complete in this genome:
* Adenine ribonucleotide biosynthesis, IMP => ADP,ATP (M00049)
* Menaquinone biosynthesis, chorismate (+ polyprenyl-PP) => menaquinol (M00116)
* Coenzyme A biosynthesis, pantothenate => CoA (M00120)
* Lipoic acid biosynthesis, animals and bacteria, octanoyl-ACP => dihydrolipoyl-H => dihydrolipoyl-E2 (M00883)
* Pyridoxal phosphate biosynthesis, R5P + glyceraldehyde-3P + glutamine => pyridoxal-P (M00916)
